Dethiosulfovibrio_0 (cgj-tang/MAMBO_MCMC_run): Propanoate metabolism
Organism: Dethiosulfovibrio peptidovorans DSM 11002
7 reactions and 10 genes.
The model file names no subsystems; reactions are grouped by the subsystem or pathway that their identifiers have in BiGG, VMH, KEGG or MetaCyc, so a group may be only a fragment of its pathway.

reaction | equation | compartment | EC | gene rule | PMID
(S)-2-Methyl-3-oxopropanoyl-CoA:pyruvate carboxyltransferase | Pyruvate + D-methylmalonyl-CoA <=> Oxaloacetate + Propionyl-CoA | cytosol_0 | 2.1.3.1 | fig|469381.5.peg.764 | -
Malonyl CoA pyruvate carboxytransferase | Pyruvate + Malonyl-CoA <=> Acetyl-CoA + Oxaloacetate | cytosol_0 | 2.1.3.1 | fig|469381.5.peg.764 | -
Propane-1,2-diol hydro-lyase | 1,2-Propanediol => H2O + Propanal | cytosol_0 | 4.2.1.28 | (fig|469381.5.peg.726) or (fig|469381.5.peg.724) or (fig|469381.5.peg.725) | -
S methylmalonyl CoA carboxy lyase propanoyl CoA forming | H+ + D-methylmalonyl-CoA => CO2 + Propionyl-CoA | cytosol_0 | 4.1.1.41, 4.1.1.94, 7.2.4.3 | ((fig|469381.5.peg.2264) or (fig|469381.5.peg.894)) or (fig|469381.5.peg.890) | -
3 oxopropanoate NADP oxidoreductase CoA malonylating | NADP + CoA + 3-Oxopropanoate <=> NADPH + H+ + Malonyl-CoA | cytosol_0 | 1.2.1.-, 1.2.1.18, 1.2.1.75 | fig|469381.5.peg.1937 | -
glycerone phosphate phosphate lyase methylglyoxal forming | Glycerone-phosphate => Phosphate + 2-Oxopropanal | cytosol_0 | 4.2.3.3 | fig|469381.5.peg.1020 | -
ATP propanoate phosphotransferase | ATP + Propionate <=> ADP + Propionyl phosphate | cytosol_0 | 2.7.2.1, 2.7.2.15 | fig|469381.5.peg.2306 | -

Genes: fig|469381.5.peg.764, fig|469381.5.peg.726, fig|469381.5.peg.724, fig|469381.5.peg.725, fig|469381.5.peg.2264, fig|469381.5.peg.894, fig|469381.5.peg.890, fig|469381.5.peg.1937, fig|469381.5.peg.1020, fig|469381.5.peg.2306